A KEGG organism pathway
Organism: Sphingobacterium sp. DR205 (Prokaryotes > Bacteria > Bacteroidota > Sphingobacterium) (part 6 of 7)
The steps and any description are KEGG's general ones. This genome's genes are matched to them by orthology.

Further reactions:
Deoxyadenosine <=> Adenine. Deoxyadenosine + Orthophosphate <=> Adenine + 2-Deoxy-D-ribose 1-phosphate (R02557, EC 2.4.2.1). Catalysed by purine-nucleoside phosphorylase: G6053_28595.
dAMP <=> Deoxyadenosine. ATP + Deoxyadenosine <=> ADP + dAMP (R02089, EC 2.7.1.76). Catalysed by deoxyadenosine/deoxycytidine kinase: G6053_16795.
L-Methionine <=> Methanethiol. L-Methionine + H2O <=> Methanethiol + Ammonia + 2-Oxobutanoate (R00654, EC 4.4.1.11). Catalysed by methionine-gamma-lyase: G6053_05085.
L-Methionine <=> L-Methionine S-oxide. L-Methionine + Thioredoxin disulfide + H2O <=> L-Methionine S-oxide + Thioredoxin (R02025, EC 1.8.4.14). Catalysed by L-methionine (R)-S-oxide reductase: G6053_03635.
Cob(I)yrinate a,c diamide <=> Adenosyl cobyrinate a,c diamide. Cob(I)yrinate a,c diamide + ATP <=> Adenosyl cobyrinate a,c diamide + Triphosphate (R05220, EC 2.5.1.17). Catalysed by cob(I)alamin adenosyltransferase: G6053_02615.
1-(5'-Phosphoribosyl)-5-amino-4-imidazolecarboxamide <=> 5-Amino-4-imidazolecarboxyamide. 1-(5'-Phosphoribosyl)-5-amino-4-imidazolecarboxamide + Diphosphate <=> 5-Amino-4-imidazolecarboxyamide + 5-Phospho-alpha-D-ribose 1-diphosphate (R04378, EC 2.4.2.7). Catalysed by adenine phosphoribosyltransferase: G6053_16335.
Hypoxanthine <=> Deoxyinosine. Deoxyinosine + Orthophosphate <=> Hypoxanthine + 2-Deoxy-D-ribose 1-phosphate (R02748, EC 2.4.2.1). Catalysed by purine-nucleoside phosphorylase: G6053_28595.
IMP <=> Hypoxanthine. IMP + Diphosphate <=> Hypoxanthine + 5-Phospho-alpha-D-ribose 1-diphosphate (R01132, EC 2.4.2.8). Catalysed by hypoxanthine phosphoribosyltransferase: G6053_28420.
Dimethylallyl diphosphate <=> tRNA containing 6-isopentenyladenosine. Dimethylallyl diphosphate + tRNA adenine <=> Diphosphate + tRNA containing 6-isopentenyladenosine (R01122, EC 2.5.1.75). Catalysed by tRNA dimethylallyltransferase: miaA (G6053_27040), miaA (G6053_30170).
3-Methyl-2-oxobutanoic acid <=> L-Valine. L-Valine + H2O + NAD+ <=> 3-Methyl-2-oxobutanoic acid + Ammonia + NADH + H+ (R01434, EC 1.4.1.9). Catalysed by leucine dehydrogenase: G6053_10160.
(S)-3-Methyl-2-oxopentanoic acid <=> L-Isoleucine. L-Isoleucine + NAD+ + H2O <=> (S)-3-Methyl-2-oxopentanoic acid + Ammonia + NADH + H+ (R02196, EC 1.4.1.9). Catalysed by leucine dehydrogenase: G6053_10160.
alpha-D-Glucose <=> D-Fructose (R00878, EC 5.3.1.5). Catalysed by xylose isomerase: xylA (G6053_06235).
D-Fructose <=> D-Fructose 6-phosphate. ATP + D-Fructose <=> ADP + D-Fructose 6-phosphate (R00760, EC 2.7.1.4). Catalysed by fructokinase: G6053_21970.
D-Fructose 1-phosphate <=> Glycerone phosphate. D-Fructose 1-phosphate <=> Glycerone phosphate + D-Glyceraldehyde (R02568, EC 4.1.2.13). Catalysed by fructose-bisphosphate aldolase, class II: fbaA; fructose-bisphosphate aldolase, class I: G6053_23910.
D-Mannose <=> D-Mannose 6-phosphate. Protein N(pi)-phospho-L-histidine + D-Mannose <=> Protein histidine + D-Mannose 6-phosphate (R02630, EC 2.7.1.191). Catalysed by mannose PTS system EIIA component: G6053_00570.
alpha-D-Glucose <=> beta-D-Glucose (R01602, EC 5.1.3.3). Catalysed by aldose 1-epimerase: G6053_03235, G6053_09000, G6053_27820.
beta-D-Glucose <=> beta-D-Glucose 6-phosphate. ATP + beta-D-Glucose <=> ADP + beta-D-Glucose 6-phosphate (R01600, EC 2.7.1.2). Catalysed by glucokinase: G6053_06890.
CTP <=> CMP. CTP + H2O <=> CMP + Diphosphate (R00515, EC 3.6.1.-). Catalysed by nucleoside triphosphate pyrophosphatase: maf (G6053_04300).
CMP <=> Cytidine. CMP + H2O <=> Cytidine + Orthophosphate (R00511, EC 3.1.3.5). Catalysed by 5'-nucleotidase: G6053_13145; 5'/3'-nucleotidase: surE.
Cytidine <=> Uridine. Cytidine + H2O <=> Uridine + Ammonia (R01878, EC 3.5.4.5). Catalysed by cytidine deaminase: G6053_10715.
CMP <=> Cytidine. ATP + Cytidine <=> ADP + CMP (R00513, EC 2.7.1.48). Catalysed by uridine kinase: G6053_09475.
CMP <=> Cytidine. UTP + Cytidine <=> UDP + CMP (R00516). Catalysed by uridine kinase: G6053_09475.
CMP <=> Cytidine. GTP + Cytidine <=> GDP + CMP (R00517, EC 2.7.1.48). Catalysed by uridine kinase: G6053_09475.
CMP <=> Cytidine. dATP + Cytidine <=> dADP + CMP (R01548). Catalysed by uridine kinase: G6053_09475.
CMP <=> Cytidine. dGTP + Cytidine <=> dGDP + CMP (R02091). Catalysed by uridine kinase: G6053_09475.
CMP <=> Cytidine. dCTP + Cytidine <=> dCDP + CMP (R02371). Catalysed by uridine kinase: G6053_09475.
CMP <=> Cytidine. dUTP + Cytidine <=> dUDP + CMP (R02372). Catalysed by uridine kinase: G6053_09475.
CDP <=> CMP. ATP + CMP <=> ADP + CDP (R00512, EC 2.7.4.25). Catalysed by CMP/dCMP kinase: G6053_12215.
dCTP <=> dUTP. dCTP + H2O <=> dUTP + Ammonia (R02325, EC 3.5.4.13). Catalysed by dCTP deaminase: G6053_29370.
L-Serine <=> Dehydroalanine. L-Serine <=> Dehydroalanine + H2O (R00590, EC 4.3.1.17). Catalysed by L-serine dehydratase: G6053_28800.
L-Serine <=> 5,10-Methylenetetrahydromethanopterin. L-Serine + 5,6,7,8-Tetrahydromethanopterin <=> 5,10-Methylenetetrahydromethanopterin + Glycine + H2O (R09099, EC 2.1.2.1). Catalysed by glycine hydroxymethyltransferase: G6053_04480.
Chitin <=> N-Acetyl-D-glucosamine. Chitin + H2O <=> N-Acetyl-D-glucosamine + Chitin (R01206, EC 3.2.1.14). Catalysed by chitinase: G6053_25375.
Chitin <=> Chitobiose. Chitin + H2O <=> Chitobiose + Chitin (R02334, EC 3.2.1.14). Catalysed by chitinase: G6053_25375.
Chitobiose <=> N-Acetyl-D-glucosamine. Chitobiose + H2O <=> 2 N-Acetyl-D-glucosamine (R00022, EC 3.2.1.52). Catalysed by beta-N-acetylhexosaminidase: G6053_28810; hexosaminidase: G6053_00535, G6053_01790, G6053_01815, G6053_03325, G6053_03640, G6053_06810.
Uroporphyrinogen I <=> Coproporphyrinogen I. Uroporphyrinogen I <=> Coproporphyrinogen I + 4 CO2 (R04972, EC 4.1.1.37). Catalysed by uroporphyrinogen decarboxylase: hemE.
Protoporphyrin <=> Magnesium protoporphyrin. ATP + Protoporphyrin + Magnesium cation + H2O <=> ADP + Orthophosphate + Magnesium protoporphyrin + 2 H+ (R03877, EC 6.6.1.1). Catalysed by magnesium chelatase subunit I: G6053_19280.
Heme <=> Heme O. Heme + H2O + trans,trans-Farnesyl diphosphate <=> Heme O + Diphosphate (R07411, EC 2.5.1.141). Catalysed by heme o synthase: cyoE (G6053_03975).
Heme O <=> Heme A. Heme O + H2O + 2 Acceptor <=> Heme A + 2 Reduced acceptor (R07412, EC 1.17.99.9). Catalysed by heme a synthase: G6053_03970.
Hydroxyproline <=> L-1-Pyrroline-3-hydroxy-5-carboxylate. Hydroxyproline + NAD+ <=> L-1-Pyrroline-3-hydroxy-5-carboxylate + NADH + H+ (R03291, EC 1.5.1.2). Catalysed by pyrroline-5-carboxylate reductase: proC.
Hydroxyproline <=> L-1-Pyrroline-3-hydroxy-5-carboxylate. Hydroxyproline + NADP+ <=> L-1-Pyrroline-3-hydroxy-5-carboxylate + NADPH + H+ (R03293, EC 1.5.1.2). Catalysed by pyrroline-5-carboxylate reductase: proC.
alpha-D-Ribose 1-phosphate <=> D-Ribose 5-phosphate (R01057, EC 5.4.2.2). Catalysed by phosphoglucomutase: G6053_00305.
UMP <=> UTP. UTP + H2O <=> UMP + Diphosphate (R00662, EC 3.6.1.-). Catalysed by nucleoside triphosphate pyrophosphatase: maf.
UMP <=> Uridine. UMP + H2O <=> Uridine + Orthophosphate (R00963, EC 3.1.3.5). Catalysed by 5'-nucleotidase: G6053_13145; 5'/3'-nucleotidase: surE.
UMP <=> Uracil. UMP + Diphosphate <=> Uracil + 5-Phospho-alpha-D-ribose 1-diphosphate (R00966, EC 2.4.2.9). Catalysed by uracil phosphoribosyltransferase: upp (G6053_03370); pyrimidine operon attenuation protein / uracil phosphoribosyltransferase: G6053_26115, pyrR (G6053_26685).
UMP <=> Uridine. UTP + Uridine <=> UDP + UMP (R00967). Catalysed by uridine kinase: G6053_09475.
UMP <=> Uridine. GTP + Uridine <=> GDP + UMP (R00968, EC 2.7.1.48). Catalysed by uridine kinase: G6053_09475.
UMP <=> Uridine. ITP + Uridine <=> IDP + UMP (R00970). Catalysed by uridine kinase: G6053_09475.
UMP <=> Uridine. dGTP + Uridine <=> dGDP + UMP (R01880). Catalysed by uridine kinase: G6053_09475.
UMP <=> Uridine. dTTP + Uridine <=> dTDP + UMP (R02097). Catalysed by uridine kinase: G6053_09475.
UMP <=> Uridine. dCTP + Uridine <=> dCDP + UMP (R02327). Catalysed by uridine kinase: G6053_09475.
UMP <=> Uridine. dUTP + Uridine <=> dUDP + UMP (R02332). Catalysed by uridine kinase: G6053_09475.
Riboflavin <=> FMN. FMN + H2O <=> Riboflavin + Orthophosphate (R00548, EC 3.1.3.102, 3.1.3.2). Catalysed by tartrate-resistant acid phosphatase type 5: G6053_15465; FMN hydrolase / 5-amino-6-(5-phospho-D-ribitylamino)uracil phosphatase: G6053_20010.
Thiamin diphosphate <=> Thiamin monophosphate. Thiamin diphosphate + H2O <=> Thiamin monophosphate + Orthophosphate (R00615, EC 3.6.1.-). Catalysed by ribosome biogenesis GTPase / thiamine phosphate phosphatase: rsgA.
Thiamin diphosphate <=> Thiamin triphosphate. Thiamin diphosphate + ADP <=> Thiamin triphosphate + AMP (R11319, EC 2.7.4.3). Catalysed by adenylate kinase: G6053_09380.
1-Phosphatidyl-D-myo-inositol <=> Inositol 1-phosphate. 1-Phosphatidyl-D-myo-inositol + H2O <=> Inositol 1-phosphate + 1,2-Diacyl-sn-glycerol (R03332, EC 3.1.4.3). Catalysed by phospholipase C: G6053_01875, G6053_04315, G6053_25520.
myo-Inositol <=> 2,4,6/3,5-Pentahydroxycyclohexanone. myo-Inositol + NAD+ <=> 2,4,6/3,5-Pentahydroxycyclohexanone + NADH + H+ (R01183, EC 1.1.1.18). Catalysed by myo-inositol 2-dehydrogenase / D-chiro-inositol 1-dehydrogenase: G6053_09665, G6053_11935.
Menaquinone <=> Menaquinol. Menaquinone + H+ + NADH <=> Menaquinol + NAD+ (R02964, EC 1.6.5.2). Catalysed by NAD(P)H dehydrogenase (quinone): G6053_13335, G6053_19295, G6053_23755.
2-Polyprenyl-6-methoxy-1,4-benzoquinone <=> 2-Polyprenyl-3-methyl-6-methoxy-1,4-benzoquinone. 2-Polyprenyl-6-methoxy-1,4-benzoquinone + S-Adenosyl-L-methionine <=> 2-Polyprenyl-3-methyl-6-methoxy-1,4-benzoquinone + S-Adenosyl-L-homocysteine (R08774). Catalysed by demethylmenaquinone methyltransferase / 2-methoxy-6-polyprenyl-1,4-benzoquinol methylase: ubiE.
Links Ubiquinol and Ubiquinone. 2 Ubiquinol + Oxygen + 4 H+ <=> 2 Ubiquinone + 2 H2O + 4 H+ (R11325, EC 7.1.1.7). Catalysed by cytochrome bd ubiquinol oxidase subunit I: G6053_20300; cytochrome bd ubiquinol oxidase subunit II: cydB (G6053_20305).
meso-2,6-Diaminoheptanedioate <=> UDP-N-acetylmuramoyl-L-alanyl-gamma-D-glutamyl-meso-2,6-diaminopimelate. ATP + UDP-N-acetylmuramoyl-L-alanyl-D-glutamate + meso-2,6-Diaminoheptanedioate <=> ADP + Orthophosphate + UDP-N-acetylmuramoyl-L-alanyl-gamma-D-glutamyl-meso-2,6-diaminopimelate (R02788, EC 6.3.2.13). Catalysed by UDP-N-acetylmuramoyl-L-alanyl-D-glutamate--2,6-diaminopimelate ligase: G6053_24145.
UDP-N-acetylmuramoyl-L-alanyl-gamma-D-glutamyl-meso-2,6-diaminopimelate <=> UDP-N-acetylmuramoyl-L-alanyl-D-glutamyl-6-carboxy-L-lysyl-D-alanyl-D-alanine. ATP + UDP-N-acetylmuramoyl-L-alanyl-gamma-D-glutamyl-meso-2,6-diaminopimelate + D-Alanyl-D-alanine <=> ADP + Orthophosphate + UDP-N-acetylmuramoyl-L-alanyl-D-glutamyl-6-carboxy-L-lysyl-D-alanyl-D-alanine (R04617, EC 6.3.2.10). Catalysed by Alr-MurF fusion protein: G6053_05530; UDP-N-acetylmuramoyl-tripeptide--D-alanyl-D-alanine ligase: G6053_29240.
UDP-N-acetylmuramoyl-L-alanyl-D-glutamyl-6-carboxy-L-lysyl-D-alanyl-D-alanine <=> Undecaprenyl-diphospho-N-acetylmuramoyl-L-alanyl-D-glutamyl-meso-2,6-diaminopimeloyl-D-alanyl-D-alanine. UDP-N-acetylmuramoyl-L-alanyl-D-glutamyl-6-carboxy-L-lysyl-D-alanyl-D-alanine + di-trans,poly-cis-Undecaprenyl phosphate <=> UMP + Undecaprenyl-diphospho-N-acetylmuramoyl-L-alanyl-D-glutamyl-meso-2,6-diaminopimeloyl-D-alanyl-D-alanine (R05630, EC 2.7.8.13). Catalysed by phospho-N-acetylmuramoyl-pentapeptide-transferase: G6053_24140.
Undecaprenyl-diphospho-N-acetylmuramoyl-L-alanyl-D-glutamyl-meso-2,6-diaminopimeloyl-D-alanyl-D-alanine <=> Undecaprenyl-diphospho-N-acetylmuramoyl-(N-acetylglucosamine)-L-alanyl-D-glutamyl-meso-2,6-diaminopimeloyl-D-alanyl-D-alanine. Undecaprenyl-diphospho-N-acetylmuramoyl-L-alanyl-D-glutamyl-meso-2,6-diaminopimeloyl-D-alanyl-D-alanine + UDP-N-acetyl-alpha-D-glucosamine <=> Undecaprenyl-diphospho-N-acetylmuramoyl-(N-acetylglucosamine)-L-alanyl-D-glutamyl-meso-2,6-diaminopimeloyl-D-alanyl-D-alanine + UDP (R05032, EC 2.4.1.227). Catalysed by UDP-N-acetylglucosamine--N-acetylmuramyl-(pentapeptide) pyrophosphoryl-undecaprenol N-acetylglucosamine transferase: murG (G6053_24125).
Sucrose <=> D-Glucose + D-Fructose. Sucrose + H2O <=> D-Fructose + D-Glucose (R00801, EC 3.2.1.20, 3.2.1.26). Catalysed by alpha-glucosidase: G6053_01000, G6053_15855, G6053_19715; beta-fructofuranosidase: G6053_21955.
UDP-glucose <=> alpha,alpha'-Trehalose 6-phosphate. UDP-glucose + alpha-D-Glucose 6-phosphate <=> UDP + alpha,alpha'-Trehalose 6-phosphate (R02737, EC 2.4.1.15). Catalysed by trehalose 6-phosphate synthase/phosphatase: G6053_12960.
alpha,alpha'-Trehalose 6-phosphate <=> alpha,alpha-Trehalose. alpha,alpha'-Trehalose 6-phosphate + H2O <=> alpha,alpha-Trehalose + Orthophosphate (R02778, EC 3.1.3.12). Catalysed by trehalose 6-phosphate synthase/phosphatase: G6053_12960.
Cellobiose <=> D-Glucose. Cellobiose + H2O <=> 2 D-Glucose (R00306, EC 3.2.1.21). Catalysed by beta-glucosidase: G6053_03825, bglX, G6053_26045; beta-glucosidase: G6053_12830.
Cellulose <=> Cellodextrin. Cellulose + H2O <=> Cellulose + Cellodextrin (R11307, EC 3.2.1.4). Catalysed by endoglucanase: G6053_08115, G6053_15845.
Cellodextrin <=> Cellobiose. Cellodextrin + (n-2) H2O <=> (n-2) D-Glucose + Cellobiose (R02887, EC 3.2.1.21). Catalysed by beta-glucosidase: G6053_03825, bglX, G6053_26045; beta-glucosidase: G6053_12830.
Cellodextrin <=> Cellobiose (R11308, EC 3.2.1.4). Catalysed by endoglucanase: G6053_08115, G6053_15845.
beta-D-Glucoside <=> D-Glucose. beta-D-Glucoside + H2O <=> D-Glucose + ROH (R03527, EC 3.2.1.21). Catalysed by beta-glucosidase: G6053_03825, bglX, G6053_26045; beta-glucosidase: G6053_12830.
D-Glucuronolactone <=> D-Glucarate. D-Glucuronolactone + NAD+ + 2 H2O <=> D-Glucarate + NADH + H+ (R02957, EC 1.2.1.3). Catalysed by aldehyde dehydrogenase (NAD+): G6053_15720, G6053_17655, G6053_20950, G6053_22535.
L-Arabinose <=> L-Ribulose (R01761, EC 5.3.1.4). Catalysed by L-arabinose isomerase: araA (G6053_27830).
O-Succinyl-L-homoserine <=> L-Homocysteine. O-Succinyl-L-homoserine + Hydrogen sulfide <=> L-Homocysteine + Succinate (R01288, EC 2.5.1.-). Catalysed by O-succinylhomoserine sulfhydrylase: G6053_28085.
Indole-3-acetaldehyde <=> Indole-3-acetate. Indole-3-acetaldehyde + NAD+ + H2O <=> Indole-3-acetate + NADH + H+ (R02678, EC 1.2.1.3). Catalysed by aldehyde dehydrogenase (NAD+): G6053_15720, G6053_17655, G6053_20950, G6053_22535.
3-Hydroxyanthranilate <=> Cinnavalininate. 2 3-Hydroxyanthranilate + 4 Oxygen <=> Cinnavalininate + 2 Superoxide + 2 Hydrogen peroxide + 2 H+ (R02670, EC 1.11.1.21, 1.11.1.6). Catalysed by catalase: G6053_14385, G6053_16070; catalase-peroxidase: katG.
Nicotinate D-ribonucleotide <=> Nicotinate. Nicotinate D-ribonucleotide + Diphosphate + ADP + Orthophosphate <=> Nicotinate + 5-Phospho-alpha-D-ribose 1-diphosphate + ATP + H2O + H+ (R01724, EC 6.3.4.21). Catalysed by nicotinate phosphoribosyltransferase: pncB (G6053_21740).
Nicotinate D-ribonucleotide <=> Nicotinate D-ribonucleoside. Nicotinate D-ribonucleotide + H2O <=> Nicotinate D-ribonucleoside + Orthophosphate (R03346, EC 3.1.3.5). Catalysed by 5'-nucleotidase: G6053_13145; 5'/3'-nucleotidase: surE.
Nicotinate D-ribonucleoside <=> Nicotinate. Nicotinate D-ribonucleoside + Orthophosphate <=> Nicotinate + alpha-D-Ribose 1-phosphate + H+ (R02295, EC 2.4.2.1). Catalysed by purine-nucleoside phosphorylase: G6053_28595.
NAD+ <=> NADP+. ATP + NAD+ <=> ADP + NADP+ (R00104, EC 2.7.1.23). Catalysed by NAD+ kinase: G6053_20900.
NAD+ <=> Nicotinamide. NAD+ + Histone N6-acetyl-L-lysine + H2O <=> Nicotinamide + Histone-L-lysine + O-Acetyl-ADP-ribose + H+ (R10633, EC 2.3.1.286). Catalysed by NAD-dependent protein deacetylase/lipoamidase: G6053_16240.
NAD+ <=> Nicotinamide. NAD+ + Protein N6-acetyl-L-lysine + H2O <=> Nicotinamide + Protein lysine + O-Acetyl-ADP-ribose + H+ (R10634, EC 2.3.1.286). Catalysed by NAD-dependent protein deacetylase/lipoamidase: G6053_16240.
dGDP <=> dGTP. dGTP + Pyruvate <=> dGDP + Phosphoenolpyruvate (R01858, EC 2.7.1.40). Catalysed by pyruvate kinase: pyk.
dGDP <=> dGMP. ATP + dGMP <=> ADP + dGDP (R02090, EC 2.7.4.8). Catalysed by guanylate kinase: gmk.
dCDP <=> dCMP. ATP + dCMP <=> ADP + dCDP (R01665, EC 2.7.4.25). Catalysed by CMP/dCMP kinase: G6053_12215.
4-Methyl-2-oxopentanoate <=> L-Leucine. L-Leucine + H2O + NAD+ <=> 4-Methyl-2-oxopentanoate + Ammonia + NADH + H+ (R01088, EC 1.4.1.9). Catalysed by leucine dehydrogenase: G6053_10160.
1,4-beta-D-Mannan <=> D-Mannose. 1,4-beta-D-Mannan + (n-1) H2O <=> n D-Mannose (R01332, EC 3.2.1.78). Catalysed by mannan endo-1,4-beta-mannosidase: G6053_08110.
L-Alanine <=> Pyruvate. L-Alanine + NAD+ + H2O <=> Pyruvate + Ammonia + NADH + H+ (R00396, EC 1.4.1.1). Catalysed by alanine dehydrogenase: G6053_02115.
L-Alanine <=> D-Alanine (R00401, EC 5.1.1.1). Catalysed by Alr-MurF fusion protein: G6053_05530.
Indole <=> L-Tryptophan. L-Serine + Indole <=> L-Tryptophan + H2O (R00674, EC 4.2.1.20). Catalysed by tryptophan synthase alpha chain: G6053_04320; tryptophan synthase beta chain: trpB.
Pyridoxal phosphate <=> Pyridoxamine phosphate. Pyridoxamine phosphate + H2O + Oxygen <=> Pyridoxal phosphate + Ammonia + Hydrogen peroxide (R00277, EC 1.4.3.5). Catalysed by pyridoxamine 5'-phosphate oxidase: pdxH.
D-Gluconic acid <=> D-Glucono-1,5-lactone. D-Glucono-1,5-lactone + H2O <=> D-Gluconic acid (R01519, EC 3.1.1.17). Catalysed by gluconolactonase: G6053_15370, G6053_20165.
D-Gluconic acid <=> 6-Phospho-D-gluconate. ATP + D-Gluconic acid <=> ADP + 6-Phospho-D-gluconate (R01737, EC 2.7.1.12). Catalysed by gluconokinase: G6053_02495.
2-Dehydro-3-deoxy-D-gluconate <=> (4S)-4,6-Dihydroxy-2,5-dioxohexanoate. 2-Dehydro-3-deoxy-D-gluconate + NAD+ <=> (4S)-4,6-Dihydroxy-2,5-dioxohexanoate + NADH + H+ (R01542, EC 1.1.1.127). Catalysed by 2-dehydro-3-deoxy-D-gluconate 5-dehydrogenase: G6053_00090.
O-Phospho-L-serine <=> L-Cysteine. O-Phospho-L-serine + Hydrogen sulfide <=> L-Cysteine + Orthophosphate (R07274, EC 2.5.1.47). Catalysed by cysteine synthase: G6053_19740.
Thiamine <=> 5-(2-Hydroxyethyl)-4-methylthiazole + 4-Amino-5-hydroxymethyl-2-methylpyrimidine. Thiamine + H2O <=> 4-Amino-5-hydroxymethyl-2-methylpyrimidine + 5-(2-Hydroxyethyl)-4-methylthiazole + H+ (R02133, EC 3.5.99.2). Catalysed by thiaminase (transcriptional activator TenA): tenA (G6053_09200).
4-Amino-5-aminomethyl-2-methylpyrimidine <=> 4-Amino-5-hydroxymethyl-2-methylpyrimidine. 4-Amino-5-aminomethyl-2-methylpyrimidine + H2O <=> 4-Amino-5-hydroxymethyl-2-methylpyrimidine + Ammonia (R09993, EC 3.5.99.2). Catalysed by thiaminase (transcriptional activator TenA): tenA.
Tryptamine <=> Indole-3-acetaldehyde. Tryptamine + H2O + Oxygen <=> Indole-3-acetaldehyde + Ammonia + Hydrogen peroxide (R02173, EC 1.4.3.4). Catalysed by monoamine oxidase: G6053_17355.
Thymidine <=> dTMP. ATP + Thymidine <=> ADP + dTMP (R01567, EC 2.7.1.21). Catalysed by thymidine kinase: G6053_21135.
dTTP <=> dTMP. dTTP + H2O <=> dTMP + Diphosphate (R11323, EC 3.6.1.-). Catalysed by nucleoside triphosphate pyrophosphatase: maf.
Thymidine <=> dTMP. dTMP + H2O <=> Thymidine + Orthophosphate (R01569, EC 3.1.3.5). Catalysed by 5'-nucleotidase: G6053_13145; 5'/3'-nucleotidase: surE.
7,8-Diaminononanoate <=> 8-Amino-7-(carboxyamino)nonanoate. 7,8-Diaminononanoate + CO2 <=> 8-Amino-7-(carboxyamino)nonanoate (R12933, EC 6.3.3.3). Catalysed by dethiobiotin synthetase: bioD.
3-Hydroxypimeloyl-CoA <=> 3-Oxopimeloyl-CoA. 3-Hydroxypimeloyl-CoA + NAD+ <=> 3-Oxopimeloyl-CoA + NADH + H+ (R05305, EC 1.1.1.35). Catalysed by 3-hydroxyacyl-CoA dehydrogenase / enoyl-CoA hydratase / 3-hydroxybutyryl-CoA epimerase: G6053_10980; 3-hydroxyacyl-CoA dehydrogenase: G6053_28270.
3-Oxopimeloyl-CoA <=> Glutaryl-CoA. 3-Oxopimeloyl-CoA + CoA <=> Glutaryl-CoA + Acetyl-CoA (R05586, EC 2.3.1.16). Catalysed by acetyl-CoA acyltransferase: G6053_28260.
Biotin <=> Biotinyl-5'-AMP. ATP + Biotin <=> Diphosphate + Biotinyl-5'-AMP (R01074, EC 6.3.4.15). Catalysed by BirA family transcriptional regulator, biotin operon repressor / biotin---[acetyl-CoA-carboxylase] ligase: G6053_29115.
Biotinyl-5'-AMP <=> Holo-[carboxylase]. Biotinyl-5'-AMP + Apo-[carboxylase] <=> AMP + Holo-[carboxylase] (R05145, EC 6.3.4.15). Catalysed by BirA family transcriptional regulator, biotin operon repressor / biotin---[acetyl-CoA-carboxylase] ligase: G6053_29115.
Urea <=> HCO3-. Urea + 2 H2O <=> HCO3- + 2 Ammonia (R13420, EC 3.5.1.5). Catalysed by urease subunit alpha: ureC (G6053_02280), ureC (G6053_09145); urease subunit beta: ureB (G6053_02275), ureB (G6053_09140); urease subunit gamma: ureA (G6053_02270), ureA (G6053_09135).
HCO3- <=> CO2. HCO3- + H+ <=> CO2 + H2O (R10092, EC 4.2.1.1). Catalysed by carbonic anhydrase: G6053_19275, G6053_28350.
Maltose <=> D-Glucose. Maltose + H2O <=> 2 D-Glucose (R00028, EC 3.2.1.20). Catalysed by alpha-glucosidase: G6053_01000, G6053_15855, G6053_19715.
Maltose <=> D-Glucose. Maltose + Orthophosphate <=> D-Glucose + beta-D-Glucose 1-phosphate (R01555, EC 2.4.1.8). Catalysed by maltose phosphorylase: G6053_21865.
Tetrahydrobiopterin <=> 4a-Hydroxytetrahydrobiopterin. L-Phenylalanine + Tetrahydrobiopterin + Oxygen <=> L-Tyrosine + 4a-Hydroxytetrahydrobiopterin (R07211, EC 1.14.16.1). Catalysed by phenylalanine-4-hydroxylase: G6053_20730.
Tetrahydrobiopterin <=> 7,8-Dihydrobiopterin. Tetrahydrobiopterin + NADP+ <=> 7,8-Dihydrobiopterin + NADPH + H+ (R11765, EC 1.5.1.3). Catalysed by dihydrofolate reductase: G6053_15275, G6053_23995.
O-Acetyl-L-serine <=> S-Sulfo-L-cysteine. O-Acetyl-L-serine + Thiosulfate <=> S-Sulfo-L-cysteine + Acetate (R03132, EC 2.5.1.144). Catalysed by S-sulfo-L-cysteine synthase (O-acetyl-L-serine-dependent): cysM (G6053_24450).
Naringenin 7-O-beta-D-glucoside <=> Naringin. Naringin + H2O <=> Naringenin 7-O-beta-D-glucoside + beta-L-Rhamnose (R13064, EC 3.2.1.40). Catalysed by alpha-L-rhamnosidase: G6053_11135, G6053_22185, G6053_23495, G6053_27605, G6053_27685, G6053_27710.
Naringenin <=> Naringenin 7-O-beta-D-glucoside. Naringenin 7-O-beta-D-glucoside + H2O <=> Naringenin + beta-D-Glucose (R13081, EC 3.2.1.21). Catalysed by beta-glucosidase: G6053_03825, bglX, G6053_26045; beta-glucosidase: G6053_12830.
Tyramine <=> 4-Hydroxyphenylacetaldehyde. Tyramine + H2O + Oxygen <=> 4-Hydroxyphenylacetaldehyde + Ammonia + Hydrogen peroxide (R02382, EC 1.4.3.4). Catalysed by monoamine oxidase: G6053_17355.
(S)-4-Hydroxymandelonitrile <=> Dhurrin. Dhurrin + H2O <=> (S)-4-Hydroxymandelonitrile + beta-D-Glucose (R10035, EC 3.2.1.21). Catalysed by beta-glucosidase: G6053_03825, bglX, G6053_26045; beta-glucosidase: G6053_12830.
3-Dehydrosphinganine <=> Oxidized ceramide. 3-Dehydrosphinganine + Acyl-CoA <=> Oxidized ceramide + CoA (R13552, EC 2.3.1.-). Catalysed by bacterial ceramide synthase: G6053_26550.
Sphingosine <=> Psychosine. Psychosine + H2O <=> D-Galactose + Sphingosine (R13179, EC 3.2.1.46). Catalysed by galactosylceramidase: G6053_07245.
N-Acylsphingosine <=> Glucosylceramide. Glucosylceramide + H2O <=> D-Glucose + N-Acylsphingosine (R01498, EC 3.2.1.45). Catalysed by glucosylceramidase: G6053_02010.
N-Acylsphingosine <=> Galactosylceramide. Galactosylceramide + H2O <=> D-Galactose + N-Acylsphingosine (R03617, EC 3.2.1.46). Catalysed by galactosylceramidase: G6053_07245.
Galactosylceramide <=> GM4. Galactosylceramide + N-Acetylneuraminate <=> GM4 + H2O (R04018, EC 3.2.1.18). Catalysed by sialidase-1: G6053_24295.
Reduced FMN <=> Prenylated FMNH2. Dimethylallyl phosphate + Reduced FMN <=> Prenylated FMNH2 + Orthophosphate (R11225, EC 2.5.1.129). Catalysed by flavin prenyltransferase: G6053_09740.
L-Ribulose 5-phosphate <=> L-Ribulose. ATP + L-Ribulose <=> ADP + L-Ribulose 5-phosphate (R02439, EC 2.7.1.16). Catalysed by L-ribulokinase: G6053_27840.
Formaldehyde <=> Formate. Formaldehyde + NAD+ + H2O <=> Formate + NADH + H+ (R00604, EC 1.2.1.46). Catalysed by glutathione-independent formaldehyde dehydrogenase: fdhA (G6053_18370).
Molybdoenzyme molybdenum cofactor <=> Guanylyl molybdenum cofactor. Molybdoenzyme molybdenum cofactor + GTP <=> Guanylyl molybdenum cofactor + Diphosphate (R11581, EC 2.7.7.77). Catalysed by molybdenum cofactor guanylyltransferase: G6053_07490.
Dopamine <=> 3,4-Dihydroxyphenylacetaldehyde. Dopamine + H2O + Oxygen <=> 3,4-Dihydroxyphenylacetaldehyde + Ammonia + Hydrogen peroxide (R04300, EC 1.4.3.4). Catalysed by monoamine oxidase: G6053_17355.
3-Methoxytyramine <=> 3-Methoxy-4-hydroxyphenylacetaldehyde. 3-Methoxytyramine + H2O + Oxygen <=> 3-Methoxy-4-hydroxyphenylacetaldehyde + Hydrogen peroxide + Ammonia (R04890, EC 1.4.3.4). Catalysed by monoamine oxidase: G6053_17355.
5-Oxoproline <=> L-Glutamate. ATP + 5-Oxoproline + 2 H2O <=> ADP + Orthophosphate + L-Glutamate (R00251, EC 3.5.2.9). Catalysed by 5-oxoprolinase (ATP-hydrolysing) subunit A: G6053_06355.
Propanoate <=> Propanoyl-CoA. ATP + Propanoate + CoA <=> AMP + Diphosphate + Propanoyl-CoA (R00925, EC 6.2.1.1). Catalysed by acetyl-CoA synthetase: acs.
D-Tagatose 6-phosphate <=> D-Tagatose 1,6-bisphosphate. D-Tagatose 6-phosphate + ATP <=> D-Tagatose 1,6-bisphosphate + ADP (R03236, EC 2.7.1.11). Catalysed by 6-phosphofructokinase 1: pfkA; 6-phosphofructokinase 2: G6053_12295.
D-Tagatose 6-phosphate <=> D-Tagatose 1,6-bisphosphate. CTP + D-Tagatose 6-phosphate <=> CDP + D-Tagatose 1,6-bisphosphate (R03237, EC 2.7.1.11). Catalysed by 6-phosphofructokinase 1: pfkA; 6-phosphofructokinase 2: G6053_12295.
D-Tagatose 6-phosphate <=> D-Tagatose 1,6-bisphosphate. UTP + D-Tagatose 6-phosphate <=> UDP + D-Tagatose 1,6-bisphosphate (R03238, EC 2.7.1.11). Catalysed by 6-phosphofructokinase 1: pfkA; 6-phosphofructokinase 2: G6053_12295.
D-Tagatose 6-phosphate <=> D-Tagatose 1,6-bisphosphate. ITP + D-Tagatose 6-phosphate <=> IDP + D-Tagatose 1,6-bisphosphate (R03239, EC 2.7.1.11). Catalysed by 6-phosphofructokinase 1: pfkA; 6-phosphofructokinase 2: G6053_12295.
Agmatine <=> N-Carbamoylputrescine. Agmatine + H2O <=> N-Carbamoylputrescine + Ammonia (R01416, EC 3.5.3.12). Catalysed by agmatine deiminase: G6053_09515.
N-Carbamoylputrescine <=> Putrescine. N-Carbamoylputrescine + H2O <=> Putrescine + CO2 + Ammonia (R01152, EC 3.5.1.53). Catalysed by N-carbamoylputrescine amidase: G6053_09520.
4-Aminobutyraldehyde <=> 4-Aminobutanoate. 4-Aminobutyraldehyde + NADP+ + H2O <=> 4-Aminobutanoate + NADPH + H+ (R01986, EC 1.2.1.3). Catalysed by aldehyde dehydrogenase (NAD+): G6053_15720, G6053_17655, G6053_20950, G6053_22535.
4-Aminobutyraldehyde <=> 4-Aminobutanoate. 4-Aminobutyraldehyde + NAD+ + H2O <=> 4-Aminobutanoate + NADH + H+ (R02549, EC 1.2.1.3). Catalysed by aldehyde dehydrogenase (NAD+): G6053_15720, G6053_17655, G6053_20950, G6053_22535.
L-Noradrenaline <=> 3,4-Dihydroxymandelaldehyde. L-Noradrenaline + H2O + Oxygen <=> 3,4-Dihydroxymandelaldehyde + Ammonia + Hydrogen peroxide (R02532, EC 1.4.3.4). Catalysed by monoamine oxidase: G6053_17355.
3,4-Dihydroxymandelaldehyde <=> L-Adrenaline. L-Adrenaline + H2O + Oxygen <=> 3,4-Dihydroxymandelaldehyde + Methylamine + Hydrogen peroxide (R02919, EC 1.4.3.4). Catalysed by monoamine oxidase: G6053_17355.
L-Metanephrine <=> 3-Methoxy-4-hydroxyphenylglycolaldehyde. L-Metanephrine + H2O + Oxygen <=> 3-Methoxy-4-hydroxyphenylglycolaldehyde + Hydrogen peroxide + Methylamine (R04894, EC 1.4.3.4). Catalysed by monoamine oxidase: G6053_17355.
L-Normetanephrine <=> 3-Methoxy-4-hydroxyphenylglycolaldehyde. L-Normetanephrine + H2O + Oxygen <=> 3-Methoxy-4-hydroxyphenylglycolaldehyde + Ammonia + Hydrogen peroxide (R04893, EC 1.4.3.4). Catalysed by monoamine oxidase: G6053_17355.
L-Glutamate 5-semialdehyde <=> L-Glutamate. L-Glutamate 5-semialdehyde + NAD+ + H2O <=> L-Glutamate + NADH + H+ (R00245, EC 1.2.1.88). Catalysed by 1-pyrroline-5-carboxylate dehydrogenase: pruA.
3'-Phosphoadenylyl sulfate <=> Adenylyl sulfate. 3'-Phosphoadenylyl sulfate + H2O <=> Adenylyl sulfate + Orthophosphate (R00508, EC 3.1.3.7). Catalysed by bifunctional oligoribonuclease and PAP phosphatase NrnA: G6053_26610.
D-Galactose <=> D-Tagatose (R13545, EC 5.3.1.4). Catalysed by L-arabinose isomerase: araA.
Arabinan <=> L-Arabinose. Arabinan + H2O <=> Arabinan + L-Arabinose (R01762, EC 3.2.1.55). Catalysed by alpha-L-arabinofuranosidase: G6053_08795, G6053_27810, G6053_27815; arabinoxylan arabinofuranohydrolase: G6053_15890.
Lactose <=> alpha-D-Glucose + D-Galactose. Lactose + H2O <=> alpha-D-Glucose + D-Galactose (R01678, EC 3.2.1.23). Catalysed by beta-galactosidase: G6053_01810, G6053_03415, G6053_08205, G6053_14510, G6053_16030, G6053_20245, G6053_27460, G6053_27600, G6053_27675, G6053_27770.
Raffinose <=> Sucrose. Raffinose + H2O <=> D-Galactose + Sucrose (R01103, EC 3.2.1.22). Catalysed by alpha-galactosidase: G6053_06450, G6053_06470.
Raffinose <=> Melibiose. Raffinose + H2O <=> Melibiose + D-Fructose (R02410, EC 3.2.1.26). Catalysed by beta-fructofuranosidase: G6053_21955.
Melibiose <=> D-Glucose. Melibiose + H2O <=> D-Galactose + D-Glucose (R01101, EC 3.2.1.22). Catalysed by alpha-galactosidase: G6053_06450, G6053_06470.
Stachyose <=> D-Gal alpha 1->6D-Gal alpha 1->6D-Glucose. Stachyose + H2O <=> D-Gal alpha 1->6D-Gal alpha 1->6D-Glucose + D-Fructose (R03635, EC 3.2.1.26). Catalysed by beta-fructofuranosidase: G6053_21955.
D-Gal alpha 1->6D-Gal alpha 1->6D-Glucose <=> D-Galactose. D-Gal alpha 1->6D-Gal alpha 1->6D-Glucose + H2O <=> D-Galactose + Melibiose (R05549, EC 3.2.1.22). Catalysed by alpha-galactosidase: G6053_06450, G6053_06470.
Raffinose <=> Stachyose. Stachyose + H2O <=> Raffinose + D-Galactose (R03634, EC 3.2.1.22). Catalysed by alpha-galactosidase: G6053_06450, G6053_06470.
sn-Glycerol 3-phosphate <=> Glycerone phosphate. sn-Glycerol 3-phosphate + NAD+ <=> Glycerone phosphate + NADH + H+ (R00842, EC 1.1.1.94). Catalysed by glycerol-3-phosphate dehydrogenase (NAD(P)+): G6053_16305, G6053_17975.
sn-Glycerol 3-phosphate <=> Glycerone phosphate. sn-Glycerol 3-phosphate + NADP+ <=> Glycerone phosphate + NADPH + H+ (R00844, EC 1.1.1.94). Catalysed by glycerol-3-phosphate dehydrogenase (NAD(P)+): G6053_16305, G6053_17975.
sn-Glycerol 3-phosphate <=> Glycerol. ATP + Glycerol <=> ADP + sn-Glycerol 3-phosphate (R00847, EC 2.7.1.30). Catalysed by glycerol kinase: glpK (G6053_20875).
sn-Glycerol 3-phosphate <=> Glycerone phosphate. sn-Glycerol 3-phosphate + FAD <=> Glycerone phosphate + FADH2 (R00848, EC 1.1.5.3). Catalysed by glycerol-3-phosphate dehydrogenase: G6053_20870.

This pathway is Metabolic pathways - Sphingobacterium sp. DR205.
KEGG pathway spdr01100
